# Exopolysaccharide biosynthesis - Haloferax volcanii DS2
KEGG pathway hvo00543
Organism: Haloferax volcanii DS2 (Prokaryotes > Archaea > Methanobacteriota > Haloferax)
The steps and any description are KEGG's general ones. This genome's genes are matched to them by orthology.
Class: Metabolism > Glycan biosynthesis and metabolism

Extracellular polysaccharides or exopolysaccharides (EPS) are diverse macromolecules synthesized by microorganisms and secreted into the surrounding environment. Major parts of biofilms for bacterial communities are formed by exopolysaccharides, such as colonic acid, alginate, Psl polysaccharide, poly-N-acetyl-glucosamine and vibrio polysaccharide. Other examples of EPSs include amylovoran and stewartan in plant-pathogenic bacteria, as well as industrially used xanthan.

Genes
  cysE (HVO_2004): serine O-acetyltransferase [K00640; EC 2.3.1.30]
